One subsystem of Path2Models BMID000000141388, a genome-scale metabolic model of Achromobacter xylosoxidans (strain A8): 4 reactions and 14 genes.
The model assigns no subsystems; reactions are grouped by the KEGG pathway of their KEGG reaction, so a group may be only a fragment of its pathway. Arrows are two-way because the pipeline did not curate directions.

1. Glutathione: 15-HPETE oxidoreductase, EC 1.11.1.9
   15(S)-HPETE(1-) + 2 glutathione <-> glutathione disulfide(2-) + H2O + 15(S)-HETE(1-)  (intracellular)
   Genes: AXYL_02866

2. Glutathione: 5-HPETE oxidoreductase, EC 1.11.1.9
   2 glutathione + 5(S)-HPTE <-> glutathione disulfide(2-) + H2O + 5-hydroxy-6E,8Z,11Z,14Z-icosatetraenoate  (intracellular)
   Genes: AXYL_02866

3. (5-Glutamyl)-peptide:amino-acid 5-glutamyltransferase, EC 2.3.2.2
   H(+) + an L-amino acid + leukotriene C4 <-> 5-L-glutamyl amino acid + leukotriene D4  (intracellular)
   Genes: AXYL_00758 or AXYL_00917 or AXYL_01450 or AXYL_02677 or AXYL_04673 or AXYL_04697 or AXYL_05084 or AXYL_05788 or MetaCyc_GJUB_917_MONOMER or MetaCyc_GJUB_2677_MONOMER or MetaCyc_GJUB_4673_MONOMER

4. R05055, EC 2.3.2.-, 2.3.2.2, 3.4.13.19, 3.4.14.6
   H2O + leukotriene D4 <-> leukotriene E4(1-) + glycine  (intracellular)
   Genes: MetaCyc_GJUB_3747_MONOMER or MetaCyc_GJUB_4694_MONOMER

Subsystem: Arachidonic acid metabolism